# Cardiolipin Biosynthesis CL(i-12:0/a-15:0/i-14:0/i-13:0) (SMP0049918, PW050826)

Organism: Homo sapiens
Category: Disease

## Reactions
1. NADH + Dihydroxyacetone phosphate + Hydrogen Ion => NAD + Glycerol 3-phosphate; catalyst: Glycerol-3-phosphate dehydrogenase [NAD(+)], cytoplasmic (GPD1)
2. Isododecanoyl-CoA + Glycerol 3-phosphate => Coenzyme A + LPA(i-12:0/0:0); catalyst: Glycerol-3-phosphate acyltransferase 1, mitochondrial (GPAM)
3. LPA(i-12:0/0:0) + Anteisopentadecanoyl-CoA => Coenzyme A + PA(i-12:0/a-15:0); catalyst: 1-acyl-sn-glycerol-3-phosphate acyltransferase epsilon (AGPAT5)
4. Cytidine triphosphate + PA(i-12:0/a-15:0) => CDP-DG(i-12:0/a-15:0) + Pyrophosphate; catalyst: Phosphatidate cytidylyltransferase 2 (CDS2); EC 2.7.7.41
5. CDP-DG(i-12:0/a-15:0) + Glycerol 3-phosphate => Cytidine monophosphate + PGP(i-12:0/a-15:0); catalyst: CDP-diacylglycerol--glycerol-3-phosphate 3-phosphatidyltransferase, mitochondrial (PGS1); EC 2.7.8.5
6. Water + PGP(i-12:0/a-15:0) => PG(i-12:0/a-15:0) + Phosphate; catalyst: Phosphatidylglycerophosphatase and protein-tyrosine phosphatase 1 (PTPMT1)
7. CDP-DG(i-14:0/i-13:0) + PG(i-12:0/a-15:0) => Cytidine monophosphate + CL(i-12:0/a-15:0/i-14:0/i-13:0); catalyst: Cardiolipin synthase (CRLS1)

## Linked pathways
Glycolysis via Dihydroxyacetone phosphate

## Proteins
Phosphatidate cytidylyltransferase 2 (CDS2, O95674); Cardiolipin synthase (CRLS1, Q9UJA2); CDP-diacylglycerol--glycerol-3-phosphate 3-phosphatidyltransferase, mitochondrial (PGS1, Q32NB8); Glycerol-3-phosphate acyltransferase 1, mitochondrial (GPAM, Q9HCL2); Glycerol-3-phosphate dehydrogenase [NAD(+)], cytoplasmic (GPD1, P21695); Phosphatidylglycerophosphatase and protein-tyrosine phosphatase 1 (PTPMT1, Q8WUK0); 1-acyl-sn-glycerol-3-phosphate acyltransferase epsilon (AGPAT5, Q9NUQ2)

## Metabolites
Anteisopentadecanoyl-CoA; CDP-DG(i-12:0/a-15:0); CDP-DG(i-14:0/i-13:0); CL(i-12:0/a-15:0/i-14:0/i-13:0); Coenzyme A; Cytidine monophosphate; Cytidine triphosphate; Dihydroxyacetone phosphate; Glycerol 3-phosphate; Hydrogen Ion; Isododecanoyl-CoA; LPA(i-12:0/0:0); NAD; NADH; PA(i-12:0/a-15:0); PG(i-12:0/a-15:0); PGP(i-12:0/a-15:0); Phosphate; Pyrophosphate; Water

## Description
Cardiolipin (CL) is an important component of the inner mitochondrial membrane where it constitutes about 20% of the total lipid composition. It is essential for the optimal function of numerous enzymes that are involved in mitochondrial energy metabolism. (Wikipedia) Cardiolipin biosynthesis occurs mainly in the mitochondria, but there also exists an alternative synthesis route for CDP-diacylglycerol that takes place in the endoplasmic reticulum. This second route may supplement this pathway. All membrane-localized enzymes are coloured dark green in the image. First, dihydroxyacetone phosphate (or glycerone phosphate) from glycolysis is used by the cytosolic enzyme glycerol-3-phosphate dehydrogenase [NAD(+)] to synthesize sn-glycerol 3-phosphate. Second, the mitochondrial outer membrane enzyme glycerol-3-phosphate acyltransferase esterifies an acyl-group to the sn-1 position of sn-glycerol 3-phosphate to form 1-acyl-sn-glycerol 3-phosphate (lysophosphatidic acid or LPA). Third, the enzyme 1-acyl-sn-glycerol-3-phosphate acyltransferase converts LPA into phosphatidic acid (PA or 1,2-diacyl-sn-glycerol 3-phosphate) by esterifying an acyl-group to the sn-2 position of the glycerol backbone. PA is then transferred to the inner mitochondrial membrane to continue cardiolipin synthesis. Fourth, magnesium-dependent phosphatidate cytidylyltransferase catalyzes the conversion of PA into CDP-diacylglycerol. Fifth, CDP-diacylglycerol--glycerol-3-phosphate 3-phosphatidyltransferase synthesizes phosphatidylglycerophosphate (PGP). Sixth, phosphatidylglycerophosphatase and protein-tyrosine phosphatase dephosphorylates PGP to form phosphatidylglycerol (PG). Last, cardiolipin synthase catalyzes the synthesis of cardiolipin by transferring a phosphatidyl group from a second CDP-diacylglycerol to PG. It requires a divalent metal cation cofactor. Newly synthesized cardiolipins undergo remodeling, a process carried out by the enzyme tafazzin. A mutated tafazzin gene disrupts this post-synthetic remodeling and causes Barth syndrome (BTHS), an X-linked human disease (PMID: 16973164). BTHS patients seem to lack acyl specificity and consequently, many potential cardiolipin species can exist (PMID: 16226238).

## References
PMID 16678169, PMID 21173190, PMID 22409430, PMID 18238778, PMID 16460752, PMID 24549054, PMID 7772607, PMID 14702039, PMID 17974005